Heme synthesis in Streptococcus agalactiae MRI Z1 211
Subsystem of AGORA2 Streptococcus agalactiae MRI Z1 211, a genome-scale metabolic model of Streptococcus agalactiae MRI Z1 211, version 2.01. It holds 7 reactions and 1 gene.

1. Ferrochelatase, Cytosol (FCLTc)
   Fe2+ + Protoporphyrin => 2 proton + Protoheme  (cytosol)

2. glutamate-1-semialdehyde aminotransferase (G1SAT), EC 5.4.3.8
   L-Glutamate 1-semialdehyde <=> 5-Amino-4-oxopentanoate  (cytosol)

3. Porphobilinogen Synthase (PPBNGS), EC 4.2.1.24
   2 5-Amino-4-oxopentanoate => 2 Water + proton + Porphobilinogen  (cytosol)

4. Hydroxymethylbilane Synthase (HMBS), EC 2.5.1.61, 4.3.1.8
   Water + 4 Porphobilinogen => Hydroxymethylbilane + 4 Ammonium  (cytosol)

5. Uroporphyrinogen-Iii Synthase (UPP3S), EC 4.2.1.75
   Hydroxymethylbilane => Water + Uroporphyrinogen III  (cytosol)

6. Uroporphyrinogen Decarboxylase (Uroporphyrinogen Iii) (UPPDC1), EC 4.1.1.37
   4 proton + Uroporphyrinogen III => 4 Carbon dioxide + Coproporphyrinogen III  (cytosol)

7. Coproporphyrinogen Oxidase (O2 Required) (CPPPGO), EC 1.3.3.3
   Coproporphyrinogen III + 2 proton + O2 => 2 Carbon dioxide + 2 Water + Protoporphyrinogen IX  (cytosol)
   Genes: SAG0159_RS117940